One subsystem of Leaf33 (apachecolab/GEM-Generation-Pipeline), a genome-scale metabolic model of an organism or community that the file does not name: 7 reactions and 10 genes.

1. L-alanine dehydrogenase, EC 1.4.1.1
   L-Alanine + H_2O + NAD+ -> H+ + NADH + Ammonium + Pyruvate  (cytosol)
   Genes: WP_056425564.1

2. Alanine racemase, EC 5.1.1.1
   L-Alanine <-> D-Alanine  (cytosol)
   Genes: WP_056421681.1 or WP_056423335.1

3. Argininosuccinate lyase, EC 4.3.2.1
   N(omega)-(L-Arginino)succinate <-> L-Arginine + Fumarate  (cytosol)
   Genes: WP_056421637.1

4. Argininosuccinate synthase, EC 6.3.4.5
   L-Aspartate + ATP + L-Citrulline -> AMP + N(omega)-(L-Arginino)succinate + H+ + Diphosphate  (cytosol)
   Genes: WP_056428916.1

5. L-asparaginase, EC 3.5.1.1, 3.5.1.38, 3.5.5.4
   L-Asparagine + H_2O -> L-Aspartate + Ammonium  (cytosol)
   Genes: WP_056422518.1

6. Asparagine synthase (glutamine-hydrolysing), EC 6.3.5.4
   L-Aspartate + ATP + L-Glutamine + H_2O -> AMP + L-Asparagine + L-Glutamate + H+ + Diphosphate  (cytosol)
   Genes: WP_056423995.1 or WP_056427138.1 or WP_056427337.1

7. Aspartate transaminase, EC 2.6.1.1
   2-Oxoglutarate + L-Aspartate <-> L-Glutamate + Oxaloacetate  (cytosol)
   Genes: WP_056422844.1

Subsystem: Alanine and aspartate metabolism